One subsystem of Results_151012_glucose_0.25_iMM904_NADcorrected_1127_FTHFLm_g_m_n_c (tlawrence3/Tasmanian-Devil), a genome-scale metabolic model of Saccharomyces cerevisiae S288C: 79 reactions and 42 genes.
The model file names no subsystems; reactions are grouped by the subsystem or pathway that their identifiers have in BiGG, VMH, KEGG or MetaCyc, so a group may be only a fragment of its pathway.

1. 2 hydroxybutyrate cotransport with proton
   2_Hydroxybutyrate [extracellular space] <-> 2_Hydroxybutyrate [cytosol]

2. 2 methylbutyl transport  extracellular
   2 methylbutyl acetate [cytosol] -> 2 methylbutyl acetate [extracellular space]

3. 2 Methylbutanal transport  extracellular
   2_methylbutyraldehyde [cytosol] <-> 2_methylbutyraldehyde [extracellular space]

4. 2 methyl 1 butanol transport  extracellular
   2 methyl 1 butanol [cytosol] <-> 2 methyl 1 butanol [extracellular space]

5. 2 methylpropanal transport  extracellular
   2_methylpropanal [cytosol] <-> 2_methylpropanal [extracellular space]

6. 2 phenylethanol reversible transport
   2_phenylethanol [extracellular space] <-> 2_phenylethanol [cytosol]

7. 2 Isopropylmalate transport  diffusion
   3 Carboxy 3 hydroxy 4 methylpentanoate [cytosol] <-> 3 Carboxy 3 hydroxy 4 methylpentanoate [extracellular space]

8. 3 methylbutanal transport  extracellular
   3_Methylbutanal [cytosol] <-> 3_Methylbutanal [extracellular space]

9. 3mop reversible trasport
   S 3 Methyl 2 oxopentanoate [extracellular space] <-> S 3 Methyl 2 oxopentanoate [cytosol]

10. L arabinitol transport via passive diffusion
   L_Arabinitol [extracellular space] <-> L_Arabinitol [cytosol]

11. 4 aminobutyrate reversible transport in via proton symport
   4_Aminobutanoate [extracellular space] <-> 4_Aminobutanoate [cytosol]
   Genes: PUT4 [YOR348C] or UGA4 [YDL210W]

12. Acetaldehyde reversible transport
   Acetaldehyde [extracellular space] <-> Acetaldehyde [cytosol]

13. Acetic ester transport  extracellular
   Acetic_ester [cytosol] -> Acetic_ester [extracellular space]

14. Acetate reversible transport via proton symport
   Acetate [extracellular space] <-> Acetate [cytosol]
   Genes: BPH1 [YCR032W]

15. Adenine transport in via proton symport
   Adenine [extracellular space] -> Adenine [cytosol]
   Genes: FCY2 [YER056C] or FCY21 [YER060W] or FCY22 [YER060W-A] or TPN1 [YGL186C]

16. L arabinoase extracellular transport
   L_Arabinose [extracellular space] <-> L_Arabinose [cytosol]

17. Citrate reversible transport via symport
   Citrate [extracellular space] <-> Citrate [cytosol]

18. CO2 transporter via diffusion
   CO2 [extracellular space] <-> CO2 [cytosol]

19. L cysteine reversible transport via proton symport
   L_Cysteine [extracellular space] <-> L_Cysteine [cytosol]
   Genes: GAP1 [YKR039W] or GNP1 [YDR508C] or BAP2 [YBR068C] or BAP3 [YDR046C] or TAT1 [YBR069C] or TAT2 [YOL020W]

20. Deoxyadenosine transport in via proton symport
   Deoxyadenosine [extracellular space] -> Deoxyadenosine [cytosol]

21. Deoxycytidine transport in via proton symport
   Deoxycytidine [extracellular space] -> Deoxycytidine [cytosol]

22. Deoxyguanosine transport in via proton symport
   Deoxyguanosine [extracellular space] -> Deoxyguanosine [cytosol]

23. Deoxyinosine transport in via proton symport
   Deoxyinosine [extracellular space] -> Deoxyinosine [cytosol]

24. DTTP reversible uniport
   dTTP [extracellular space] <-> dTMP [cytosol]

25. Deoxyuridine transport in via proton symport
   Deoxyuridine [extracellular space] -> Deoxyuridine [cytosol]

26. Ergosterol reversible transport
   Ergosterol [extracellular space] <-> Ergosterol [cytosol]
   Genes: PDR11 [YIL013C] or AUS1 [YOR011W]

27. Ethanolamine transport via diffusion  extracellular
   Ethanolamine [extracellular space] <-> Ethanolamine [cytosol]

28. Ethanol reversible transport
   Ethanol [extracellular space] <-> Ethanol [cytosol]

29. Formate transport via diffusion
   Formate [extracellular space] <-> Formate [cytosol]

30. D fructose transport in via proton symport
   D_Fructose [extracellular space] -> D_Fructose [cytosol]
   Genes: HXT1 [YHR094C] or HXT10 [YFL011W] or HXT11 [YOL156W] or HXT13 [YEL069C] or HXT15 [YDL245C] or HXT16 [YJR158W] or HXT17 [YNR072W] or HXT2 [YMR011W] or HXT3 [YDR345C] or HXT4 [YHR092C] or HXT5 [YHR096C] or HXT6 [YDR343C] or HXT7 [YDR342C] or HXT8 [YJL214W] or HXT9 [YJL219W]

31. D glucosamine 6 phosphate reversible uniport
   D Glucosamine 6 phosphate [extracellular space] <-> D Glucosamine 6 phosphate [cytosol]

32. Glycoaldehydye reversible transport
   Glycolaldehyde [extracellular space] <-> Glycolaldehyde [cytosol]

33. Glucose transport  uniport
   D_Glucose [extracellular space] -> D_Glucose [cytosol]
   Genes: HXT4 [YHR092C] or GAL2 [YLR081W] or HXT11 [YOL156W] or STL1 [YDR536W] or HXT1 [YHR094C] or HXT13 [YEL069C] or HXT15 [YDL245C] or HXT16 [YJR158W] or HXT10 [YFL011W] or HXT17 [YNR072W] or HXT2 [YMR011W] or HXT3 [YDR345C] or HXT5 [YHR096C] or HXT6 [YDR343C] or HXT7 [YDR342C] or HXT8 [YJL214W] or HXT9 [YJL219W]

34. Glyoxylate transport
   Glyoxylate [cytosol] <-> Glyoxylate [extracellular space]

35. Glycerol transport via channel
   Glycerol [cytosol] <-> Glycerol [extracellular space]
   Genes: FPS1 [YLL043W]

36. Guanosine transport in via proton symport
   Guanosine [extracellular space] -> Guanosine [cytosol]

37. Oxidized glutathione irreversible uniport
   Oxidized_glutathione [extracellular space] -> Oxidized_glutathione [cytosol]

38. Guanine reversible transport via proton symport
   Guanine [extracellular space] <-> Guanine [cytosol]
   Genes: FCY2 [YER056C] or FCY21 [YER060W] or FCY22 [YER060W-A] or TPN1 [YGL186C]

39. Hexadecanoate  n C160  transport in via uniport
   Hexadecanoate n C160 [extracellular space] -> Hexadecanoate n C160 [cytosol]

40. Hexadecenoate  n C161  transport in via uniport
   Hexadecenoate n C161 [extracellular space] -> Hexadecenoate n C161 [cytosol]

41. Hypoxanthine reversible transport via proton symport
   Hypoxanthine [extracellular space] <-> Hypoxanthine [cytosol]

42. Isoamyl acetate transport  extracellular
   isoamyl_acetate [cytosol] -> isoamyl_acetate [extracellular space]

43. Isoamyl alcohol transport  extracellular
   Isoamyl_alcohol [cytosol] <-> Isoamyl_alcohol [extracellular space]

44. Isobutyl acetate transport  extracellular
   isobutyl_acetate [cytosol] -> isobutyl_acetate [extracellular space]

45. Isobutyl alcohol transport  extracellular
   isobutyl_alcohol [cytosol] <-> isobutyl_alcohol [extracellular space]

46. Tryptophol transport  extracellular
   Indole 3 ethanol [cytosol] <-> Indole 3 ethanol [extracellular space]

47. L lysine reversible transport via proton symport
   L_Lysine [extracellular space] <-> L_Lysine [cytosol]
   Genes: LYP1 [YNL268W] or GAP1 [YKR039W]

48. D mannose transport in via proton symport
   D_Mannose [extracellular space] -> D_Mannose [cytosol]
   Genes: HXT1 [YHR094C] or HXT10 [YFL011W] or HXT11 [YOL156W] or HXT13 [YEL069C] or HXT15 [YDL245C] or HXT16 [YJR158W] or HXT17 [YNR072W] or HXT2 [YMR011W] or HXT3 [YDR345C] or HXT4 [YHR092C] or HXT5 [YHR096C] or HXT6 [YDR343C] or HXT7 [YDR342C] or HXT8 [YJL214W] or HXT9 [YJL219W]

49. Melibiose transport in via symport
   Melibiose [extracellular space] -> Melibiose [cytosol]

50. L methionine reversible transport via proton symport
   L_Methionine [extracellular space] <-> L_Methionine [cytosol]
   Genes: GAP1 [YKR039W] or AGP1 [YCL025C] or GNP1 [YDR508C] or BAP2 [YBR068C] or BAP3 [YDR046C] or MUP1 [YGR055W] or MUP3 [YHL036W]

51. Nicotinic acid transport
   Nicotinate [extracellular space] <-> Nicotinate [cytosol]
   Genes: TNA1 [YGR260W]

52. NADP transporter
   NADP+ [cytosol] <-> NADP+ [extracellular space]

53. Nmntp
   NMN [extracellular space] -> NMN [cytosol]

54. Oxaloacetate transport, EC 5.3.2.2
   Oxaloacetate [cytosol] <-> Oxaloacetate [extracellular space]

55. Octadecanoate  n C180  transport in via uniport
   octadecanoate n C180 [extracellular space] -> octadecanoate n C180 [cytosol]

56. Octadecenoate  n C181  transport in via uniport
   octadecenoate n C181 [extracellular space] -> octadecenoate n C181 [cytosol]

57. Octadecynoate  n C182  transport in via uniport
   octadecadienoate n C182 [extracellular space] -> octadecadienoate n C182 [cytosol]

58. Phenylacetaldehyde transport  extracellular
   Phenylacetaldehyde [cytosol] <-> Phenylacetaldehyde [extracellular space]

59. PAP reversible uniport
   Adenosine 3 5 bisphosphate [extracellular space] <-> Adenosine 3 5 bisphosphate [cytosol]

60. Phenethyl acetate transport  extracellular
   Phenethyl_acetate [cytosol] -> Phenethyl_acetate [extracellular space]

61. Pantothenate reversible transport via proton symport
   R Pantothenate [extracellular space] <-> R Pantothenate [cytosol]
   Genes: FEN2 [YCR028C]

62. L proline reversible transport via proton symport
   L_Proline [extracellular space] <-> L_Proline [cytosol]
   Genes: GAP1 [YKR039W] or PUT4 [YOR348C]

63. Pyruvate exchange  diffusion
   Pyruvate [cytosol] -> Pyruvate [extracellular space]

64. Ribose transport in via proton symporter
   D_Ribose [extracellular space] -> D_Ribose [cytosol]

65. D sorbitol transport via passive diffusion
   D_Sorbitol [extracellular space] <-> D_Sorbitol [cytosol]

66. L sorbitol transport via passive diffusion
   L_Sorbitol [extracellular space] <-> L_Sorbitol [cytosol]

67. Spermidine transport in via proton antiport
   Spermidine [extracellular space] <-> Spermidine [cytosol]
   Genes: TPO4 [YOR273C] or TPO1 [YLL028W]

68. L sorbose reversible transport
   L_Sorbose [extracellular space] <-> L_Sorbose [cytosol]

69. Succinate transport via proton symport
   Succinate [extracellular space] <-> Succinate [cytosol]

70. Thymine reversible transport via proton antiport
   Thymine [cytosol] <-> Thymine [extracellular space]

71. Trehalose transport in via proton symporter
   Trehalose [extracellular space] -> Trehalose [cytosol]

72. Fatty acid transport
   tetradecanoate n C140 [extracellular space] <-> tetradecanoate n C140 [cytosol]

73. Urea reversible transport via proton symport  2 H
   Urea [extracellular space] <-> Urea [cytosol]
   Genes: DUR3 [YHL016C]

74. Xanthine reversible transport
   Xanthine [extracellular space] <-> Xanthine [cytosol]

75. Xanthosine transport in via proton symport
   Xanthosine [extracellular space] -> Xanthosine [cytosol]

76. Xylitol transport via passive diffusion
   Xylitol [extracellular space] <-> Xylitol [cytosol]

77. D xylose reversible transport
   D_Xylose [extracellular space] <-> D_Xylose [cytosol]

78. Alpha ketoglutaratemalate transporter
   2_Oxoglutarate [cytosol] + L_Malate [extracellular space] <-> 2_Oxoglutarate [extracellular space] + L_Malate [cytosol]

79. 2 oxoglutarate reversible transport via symport
   2_Oxoglutarate [extracellular space] <-> 2_Oxoglutarate [cytosol]

Subsystem: Transport, extracellular